761 (emmaatlls/git_repository_emma): Vitamin B6 metabolism
Organism: an organism or community that the file does not name
3 reactions and 1 gene.
The model file names no subsystems; reactions are grouped by the subsystem or pathway that their identifiers have in BiGG, VMH, KEGG or MetaCyc, so a group may be only a fragment of its pathway.

reaction | equation | compartment | EC | gene rule | PMID
Pyridoxamine-pyruvic transaminase | Pyridoxamine + Pyruvate ⇌ L-Alanine + Pyridoxal | cytosol | - | - | -
Pyridoxine:NADP+ 4-oxidoreductase | H+ + NADPH + Pyridoxal → NADP+ + Pyridoxine | cytosol | 1.1.1.65 | - | -
Pyridoxine oxidase | O2 + Pyridoxine → Hydrogen peroxide + Pyridoxal | cytosol | 1.1.3.12, 1.4.3.5 | CMKDEE_00331 | -